One subsystem of modelPP_Glucoseoxidase (edkerk/pcSecYeastSpecies), a genome-scale metabolic model of Komagataella phaffii GS115: 7 reactions.
The model file names no subsystems; reactions are grouped by the subsystem or pathway that their identifiers have in BiGG, VMH, KEGG or MetaCyc, so a group may be only a fragment of its pathway.

- H2O + Oxygen + N-Acetylputrescine → Ammonium + H2O2 + N4-Acetylaminobutanal in the cytoplasm. N-acetylputrescine: oxygen oxireductase (deaminating) (EC 1.4.3.4), no gene assigned.
- H2O + NAD+ + N4-Acetylaminobutanal → 2 H+ + NADH + 4-Acetamidobutanoate in the cytoplasm. N4-Acetylaminobutanal:NAD+ oxidoreductase (EC 1.2.1.3), no gene assigned.
- 2 ATP + H2O + Bicarbonate + L-Glutamine → 2 ADP + 2 H+ + Phosphate + L-Glutamate + Carbamoyl phosphate in the nucleus. carbamoyl-phosphate synthase (glutamine-hydrolysing), nuclear (EC 6.3.5.5), no gene assigned.
- Acetyl-CoA + Spermidine → H+ + CoA + N1-Acetylspermidine in the cytoplasm. Spermidine acetyltransferase (EC 2.3.1.57), no gene assigned.
- H2O + 5-Methylthioadenosine → Adenine + 5-Methylthio-D-ribose in the cytoplasm. methylthioadenosine nucleosidase (EC 3.2.2.16, 3.2.2.9), no gene assigned.
- ATP + 5-Methylthio-D-ribose ⇌ H+ + ADP + 5-Methylthio-5-deoxy-D-ribose 1-phosphate in the cytoplasm. 5-methylthioribose kinase (EC 2.7.1.100), no gene assigned.
- 2-Oxoglutarate + Oxygen + L-Proline ⇌ CO2 + Succinate + trans-4-Hydroxy-L-proline in the cytoplasm. L-Proline,2-oxoglutarate:oxygen oxidoreductase (4-hydroxylating) (ER) (EC 1.14.11, 1.14.11.2), no gene assigned.

Subsystem: Arginine and proline metabolism